Cardiolipin Biosynthesis CL(a-13:0/i-21:0/a-15:0/i-22:0)[rac] (SMP0481566)

Organism: Homo sapiens
Category: Metabolite Pathway / Metabolic

Description
Cardiolipin (CL) is an important component of the inner mitochondrial membrane where it constitutes about 20% of the total lipid composition. It is essential for the optimal function of numerous enzymes that are involved in mitochondrial energy metabolism (Wikipedia). Cardiolipin biosynthesis occurs mainly in the mitochondria, but there also exists an alternative synthesis route for CDP-diacylglycerol that takes place in the endoplasmic reticulum. This second route may supplement this pathway. All membrane-localized enzymes are coloured dark green in the image. First, dihydroxyacetone phosphate (or glycerone phosphate) from glycolysis is used by the cytosolic enzyme glycerol-3-phosphate dehydrogenase [NAD(+)] to synthesize sn-glycerol 3-phosphate. Second, the mitochondrial outer membrane enzyme glycerol-3-phosphate acyltransferase esterifies an acyl-group to the sn-1 position of sn-glycerol 3-phosphate to form 1-acyl-sn-glycerol 3-phosphate (lysophosphatidic acid or LPA). Third, the enzyme 1-acyl-sn-glycerol-3-phosphate acyltransferase converts LPA into phosphatidic acid (PA or 1,2-diacyl-sn-glycerol 3-phosphate) by esterifying an acyl-group to the sn-2 position of the glycerol backbone. PA is then transferred to the inner mitochondrial membrane to continue cardiolipin synthesis. Fourth, magnesium-dependent phosphatidate cytidylyltransferase catalyzes the conversion of PA into CDP-diacylglycerol. Fifth, CDP-diacylglycerol--glycerol-3-phosphate 3-phosphatidyltransferase synthesizes phosphatidylglycerophosphate (PGP). Sixth, phosphatidylglycerophosphatase and protein-tyrosine phosphatase dephosphorylates PGP to form phosphatidylglycerol (PG). Last, cardiolipin synthase catalyzes the synthesis of cardiolipin by transferring a phosphatidyl group from a second CDP-diacylglycerol to PG. It requires a divalent metal cation cofactor.

Reactions among these elements
1. Dihydroxyacetone phosphate + NADH => Glycerol 3-phosphate + NAD; catalyst: Glycerol-3-phosphate dehydrogenase [NAD(+)], cytoplasmic (GPD1)
2. Anteisotridecanoyl-CoA + Glycerol 3-phosphate => Coenzyme A + LysoPA(a-13:0/0:0); catalyst: Glycerol-3-phosphate acyltransferase (GPAM)
3. LysoPA(a-13:0/0:0) + Isoheneicosanoyl-CoA => PA(a-13:0/i-21:0) + Coenzyme A; catalyst: 1-Acyl-sn-glycerol-3-phosphate acyltransferase epsilon (AGPAT5)
4. Cytidine triphosphate + PA(a-13:0/i-21:0) => Pyrophosphate + CDP-DG(a-13:0/i-21:0); catalyst: Phosphatidate cytidylyltransferase 2 (CDS2)
5. CDP-DG(a-13:0/i-21:0) + Glycerol 3-phosphate => PGP(a-13:0/i-21:0) + Cytidine monophosphate; catalyst: CDP-diacylglycerol--glycerol-3-phosphate 3-phosphatidyltransferase, mitochondrial (PGS1)

Proteins
Glycerol-3-phosphate dehydrogenase [NAD(+)], cytoplasmic (GPD1, P21695); 1-Acyl-sn-glycerol-3-phosphate acyltransferase epsilon (AGPAT5, Q9NUQ2); Phosphatidate cytidylyltransferase 2 (CDS2, O95674); CDP-diacylglycerol--glycerol-3-phosphate 3-phosphatidyltransferase, mitochondrial (PGS1, Q32NB8); Phosphatidylglycerophosphatase and protein-tyrosine phosphatase 1 (PTPMT1, Q8WUK0); Cardiolipin synthase (CRLS1, Q9UJA2); Glycerol-3-phosphate acyltransferase

Genes in the diagram
GPAM

Metabolites
Anteisotridecanoyl-CoA; CDP-DG(a-13:0/i-21:0); CDP-DG(a-15:0/i-22:0); Coenzyme A; Cytidine monophosphate; Cytidine triphosphate; Dihydroxyacetone phosphate; Glycerol 3-phosphate; Hydrogen Ion; Isoheneicosanoyl-CoA; LysoPA(a-13:0/0:0); NAD; NADH; PA(a-13:0/i-21:0); PG(16:0/16:0); PGP(a-13:0/i-21:0); Phosphate; Pyrophosphate; Water

References
PMID 16678169, PMID 21173190, PMID 22409430, PMID 18238778, PMID 24549054, PMID 7772607, PMID 14702039, PMID 17974005